AGORA 1.03 Bacteroides salyersiae WAL 10018 = DSM 18765 = JCM 12988: Terpenoid backbone biosynthesis
Organism: Bacteroides salyersiae WAL 10018 = DSM 18765 = JCM 12988
11 reactions and 7 genes.

1. 1-deoxy-D-xylulose 5-phosphate synthase, EC 2.2.1.7
   Glyceraldehyde 3-phosphate + H+ + pyruvate -> CO2 + 1-deoxy-D-xylulose 5-phosphate  (cytosol)
   Genes: 1121101.3.peg.1049

2. 1-deoxy-D-xylulose reductoisomerase, reversible
   1-deoxy-D-xylulose 5-phosphate + H+ + NADPH <-> 2-C-methyl-D-erythritol 4-phosphate + NADP+  (cytosol)
   Genes: g.29562.CDS.3033

3. 2-C-methyl-D-erythritol 4-phosphate cytidylyltransferase, EC 2.7.7.60
   2-C-methyl-D-erythritol 4-phosphate + CTP + H+ -> 4-(cytidine 5-diphospho)-2-C-methyl-D-erythritol + Diphosphate  (cytosol)
   Genes: g.29562.CDS.4081

4. 4-(cytidine 5-diphospho)-2-C-methyl-D-erythritol kinase, EC 2.7.1.148
   4-(cytidine 5-diphospho)-2-C-methyl-D-erythritol + ATP -> 2-phospho-4-(cytidine 5-diphospho)-2-C-methyl-D-erythritol + ADP + H+  (cytosol)
   Genes: g.29562.CDS.3577

5. 2-C-methyl-D-erythritol 2,4-cyclodiphosphate synthase, EC 4.6.1.12
   2-phospho-4-(cytidine 5-diphospho)-2-C-methyl-D-erythritol -> 2-C-methyl-D-erythritol 2,4-cyclodiphosphate + CMP  (cytosol)
   Genes: g.29562.CDS.4145

6. 2C-methyl-D-erythritol 2,4 cyclodiphosphate dehydratase
   2-C-methyl-D-erythritol 2,4-cyclodiphosphate + NADH -> 1-hydroxy-2-methyl-2-(E)-butenyl 4-diphosphate + H2O + NAD+  (cytosol)
   Genes: g.29562.CDS.2240

7. 1-hydroxy-2-methyl-2-(E)-butenyl 4-diphosphate reductase (dmpp), EC 1.17.1.2
   1-hydroxy-2-methyl-2-(E)-butenyl 4-diphosphate + H+ + NADH -> Dimethylallyl diphosphate + H2O + NAD+  (cytosol)
   Genes: g.29562.CDS.3894

8. 4-hydroxy-3-methylbut-2-enyl diphosphate reductase (NADP), reversible
   1-hydroxy-2-methyl-2-(E)-butenyl 4-diphosphate + H+ + NADPH <-> Dimethylallyl diphosphate + H2O + NADP+  (cytosol)
   Genes: g.29562.CDS.3894

9. 1-hydroxy-2-methyl-2-(E)-butenyl 4-diphosphate reductase (ipdp), EC 1.17.1.2
   1-hydroxy-2-methyl-2-(E)-butenyl 4-diphosphate + H+ + NADH -> H2O + Isopentenyl diphosphate + NAD+  (cytosol)
   Genes: g.29562.CDS.3894

10. prenyl transferase
   Farnesyl diphosphate + 4 Isopentenyl diphosphate -> all-trans-Heptaprenyl diphosphate + 4 Diphosphate  (cytosol)

11. isopentenyl-diphosphateNAD(P)+ oxidoreductase
   1-hydroxy-2-methyl-2-(E)-butenyl 4-diphosphate + H+ + NADPH -> H2O + Isopentenyl diphosphate + NADP+  (cytosol)
   Genes: g.29562.CDS.3894

Genes: g.29562.CDS.3577, g.29562.CDS.3894, g.29562.CDS.3033, 1121101.3.peg.1049, g.29562.CDS.2240, g.29562.CDS.4145, g.29562.CDS.4081